Path2Models BMID000000141918: Nicotinate and nicotinamide metabolism
Organism: Corynebacterium jeikeium (strain K411)
34 reactions and 24 genes.
The model assigns no subsystems; reactions are grouped by the KEGG pathway of their KEGG reaction, so a group may be only a fragment of its pathway. Arrows are two-way because the pipeline did not curate directions.

- Iminoaspartate + glycerone phosphate <-> 2 H2O + quinolinate(2-) + phosphate in the intracellular. glycerone phosphate:iminosuccinate alkyltransferase (cyclizing) (EC 2.5.1.72), encoded by jk0783 or MetaCyc_GJ8V_812_MONOMER.
- 2 H(+) + 5-phosphoribosyl diphosphate + quinolinate(2-) <-> diphosphate(3-) + CO(2) + nicotinate beta-D-ribonucleotide in the intracellular. Nicotinate-nucleotide:pyrophosphate phosphoribosyltransferase (carboxylating) (EC 2.4.2.19), encoded by jk0784 or MetaCyc_GJ8V_813_MONOMER.
- nicotinate beta-D-ribonucleotide + H2O <-> beta-D-ribosylnicotinate + phosphate in the intracellular. Nicotinate D-ribonucleotide phosphohydrolase (EC 3.1.3.5), encoded by jk1044.
- H(+) + nicotinate + alpha-D-ribose 1-phosphate(2-) <-> beta-D-ribosylnicotinate + phosphate in the intracellular. Nicotinate D-ribonucleoside:orthophosphate ribosyltransferase (EC 2.4.2.1), encoded by jk1674.
- H(+) + nicotinate beta-D-ribonucleotide + ATP <-> diphosphate(3-) + deamido-NAD(2-) in the intracellular. ATP:nicotinamide-nucleotide adenylyltransferase (EC 2.7.7.1, 2.7.7.18), encoded by jk0567 or MetaCyc_GJ8V_592_MONOMER.
- H(+) + diphosphate(3-) + AMP + NAD(+) <-> NH4(+) + ATP + deamido-NAD(2-) in the intracellular. deamido-NAD+:ammonia ligase (AMP-forming) (EC 6.3.1.5, 6.3.5.1), encoded by jk0474 or MetaCyc_GJ8V_493_MONOMER.
- H2O + ATP + deamido-NAD(2-) + L-glutamine zwitterion <-> H(+) + diphosphate(3-) + AMP + NAD(+) + L-glutamate in the intracellular. Deamido-NAD+:L-glutamine amido-ligase (AMP-forming) (EC 6.3.1.5, 6.3.5.1), encoded by jk0474 or MetaCyc_GJ8V_493_MONOMER.
- H(+) + ATP + beta-nicotinamide D-ribonucleotide <-> diphosphate(3-) + NAD(+) in the intracellular. ATP:nicotinamide-nucleotide adenylyltransferase (EC 2.7.7.1, 2.7.7.18), encoded by jk0567.
- H(+) + NADP(+) + ADP <-> ATP + NAD(+) in the intracellular. ATP:NAD+ 2'-phosphotransferase (EC 2.7.1.23), encoded by jk0865 or jk1276 or MetaCyc_GJ8V_898_MONOMER.
- NADPH + NAD(+) <-> NADH(2-) + NADP(+) in the intracellular. NADPH:NAD+ oxidoreductase (EC 1.6.1.1, 1.6.1.2), encoded by jk1276 or jk0865 or MetaCyc_GJ8V_1319_MONOMER.
- 2 H(+) + 2 NADH(2-) + dioxygen + 4-(6-hydroxypyridin-3-yl)-4-oxobutanoate <-> 4-oxobutanoate + H2O + 2 NAD(+) + pyridine-2,5-diol in the intracellular. 6-hydroxy-3-succinoylpyridine hydrolase (EC 1.14.13.163, 3.7.1.-), no gene assigned.
- H(+) + N-formylmaleamate <-> dioxygen + pyridine-2,5-diol in the intracellular. 2,5-dihydroxypyridine:oxygen 5,6-oxidoreductase (EC 1.13.11.9), no gene assigned.
- H(+) + hydrogen peroxide + Iminoaspartate <-> dioxygen + L-aspartate(1-) in the intracellular. L-aspartate:oxygen oxidoreductase (EC 1.4.3.16), encoded by MetaCyc_GJ8V_1981_MONOMER.
- H2O + dioxygen + 4-(methylamino)butyrate <-> 4-aminobutanoate + hydrogen peroxide + formaldehyde in the intracellular. 4-methylaminobutyrate oxidase (demethylating) (EC 1.5.3.19), no gene assigned.
- H2O + dioxygen + 4-(methylamino)butyrate <-> 4-oxobutanoate + hydrogen peroxide + methylammonium in the intracellular. 4-methylaminobutanoate methylamidohydrolase (EC 1.5.3.21), no gene assigned.
- H(+) + H2O + 6,3-dihydroxy-2-pyridinone + NAD(+) <-> H(+) + NADH(2-) + pyridine-2,6-diol + dioxygen in the intracellular. 2,6-dihydroxypyridine,NADH:oxygen oxidoreductase (3-hydroxylating) (EC 1.14.13.10), no gene assigned.
- H2O + 2,6-dihydroxypseudooxynicotine <-> H(+) + pyridine-2,6-diol + 4-(methylamino)butyrate in the intracellular. 2,6-dihydroxypseudooxynicotinehydrolase (EC 3.7.1.-, 3.7.1.19), no gene assigned.
- H2O + (R)-6-hydroxynicotinium + dioxygen <-> 6-hydroxypseudooxynicotine + hydrogen peroxide in the intracellular. (R)-6-hydroxynicotine:oxygen oxidoreductase (EC 1.5.3.6), no gene assigned.
- AH2 + 2,6-dihydroxypseudooxynicotine <-> 6-hydroxypseudooxynicotine + H2O + an oxidized electron acceptor in the intracellular. 6-hydroxypseudooxynicotinemonooxygenase (EC 1.14.18.-, 1.5.99.14), no gene assigned.
- (S)-6-hydroxynicotinium(1+) + H2O + dioxygen <-> 6-hydroxypseudooxynicotine + hydrogen peroxide in the intracellular. (S)-6-Hydroxynicotine:oxygen oxidoreductase (EC 1.5.3.5), no gene assigned.
- H2O + NADP(+) <-> NAD(+) + phosphate in the intracellular. NADP+ 2'-phosphohydrolase (EC 3.1.3.-), no gene assigned.
- H2O + NAD(+) <-> H(+) + nicotinamide + ADP-D-ribose in the intracellular. NAD nucleosidase, mitochondrial (EC 3.2.2.5, 3.2.2.6, 3.5.1.-), no gene assigned.
- H2O + nicotinamide <-> NH4(+) + nicotinate in the intracellular. Nicotinamide amidohydrolase (EC 3.5.1.19), encoded by jk1464 or MetaCyc_GJ8V_124_MONOMER or MetaCyc_GJ8V_951_MONOMER or MetaCyc_GJ8V_1510_MONOMER.
- H(+) + nicotinate + 5-phosphoribosyl diphosphate <-> diphosphate(3-) + nicotinate beta-D-ribonucleotide in the intracellular. Nicotinate D-ribonucleotide:diphosphate phosphoribosyltransferase (EC 2.4.2.11), encoded by jk0492 or MetaCyc_GJ8V_511_MONOMER.
- H2O + beta-nicotinamide D-ribonucleotide <-> NH4(+) + nicotinate beta-D-ribonucleotide in the intracellular. Nicotinamide-D-ribonucleotide amidohydrolase (EC 3.5.1.42), no gene assigned.
- H2O + maleamate <-> maleate(2-) + NH4(+) in the intracellular. maleamate amidohydrolase (EC 3.5.1.107), no gene assigned.
- fumarate(2-) <-> maleate(2-) in the intracellular. Maleate cis-trans-isomerase (EC 5.2.1.1), no gene assigned.
- H(+) + nicotinamide + beta-D-ribose <-> beta-nicotinamide D-riboside + H2O in the intracellular. N-ribosylnicotinamide ribohydrolase (EC 3.2.2.1, 3.2.2.3), encoded by jk0233 or jk2078.
- H2O + beta-nicotinamide D-ribonucleotide <-> beta-nicotinamide D-riboside + phosphate in the intracellular. Nicotinamide ribonucleotide phosphohydrolase (EC 3.1.3.5), encoded by jk1044.
- H(+) + nicotinamide + alpha-D-ribose 1-phosphate(2-) <-> beta-nicotinamide D-riboside + phosphate in the intracellular. N-Ribosylnicotinamide:orthophosphate ribosyltransferase (EC 2.4.2.1), encoded by jk1674.
- H2O + beta-nicotinamide D-ribonucleotide <-> H(+) + nicotinamide + D-ribose 5-phosphate in the intracellular. Nicotinamide D-ribonucleotide phosphoribohydrolase (EC 3.2.2.14), no gene assigned.
- H2O + NAD(+) <-> 2 H(+) + AMP + beta-nicotinamide D-ribonucleotide in the intracellular. NAD+ phosphohydrolase (EC 3.6.1.22, 3.6.1.9, 6.5.1.2), encoded by MetaCyc_GJ8V_1079_MONOMER.
- 3 H(+) + NADPH + Blue pigment <-> H(+) + NADP(+) + nicotine blue leuco form in the intracellular. 3,3'-bipyridine-2,2',5,5',6,6'-hexol:NADP+ 11-oxidoreductase (EC 1.1.1.328), no gene assigned.
- H2O + N-formylmaleamate <-> H(+) + formate + maleamate in the intracellular. N-formylmaleamic acid amidohydrolase (EC 3.5.1.106), no gene assigned.